GCA_025147485.1 (dienerlab/2026_strain_course): L-alanine biosynthesis I
Organism: an organism or community that the file does not name
3 reactions and 1 gene.

reaction | equation | compartment | EC | gene rule | PMID
L-Leucine:2-oxoglutarate aminotransferase | 2-Oxoglutarate + L-Leucine <=> L-Glutamate + 4MOP | cytosol | 2.6.1.42 | CP102263_1_272 | -
L-Valine:2-oxoglutarate aminotransferase | 2-Oxoglutarate + L-Valine <=> L-Glutamate + 3-Methyl-2-oxobutanoate | cytosol | 2.6.1.42 | CP102263_1_272 | -
L-Isoleucine:2-oxoglutarate aminotransferase | 2-Oxoglutarate + L-Isoleucine <=> L-Glutamate + 3MOP | cytosol | 2.6.1.42 | CP102263_1_272 | -